One subsystem of AGORA2 Helicobacter pylori Hp238, a genome-scale metabolic model of Helicobacter pylori Hp238, version 2.01: 31 reactions and 13 genes.
Reactions are grouped by the subsystem they have in other AGORA2 strains.

1. 3-deoxy-D-manno-octulosonic-acid 8-phosphate synthease, reversible, EC 2.5.1.55
   D-Arabinose 5-phosphate + H2O + Phosphoenolpyruvate <=> 3-Deoxy-D-manno-octulosonate 8-phosphate + phosphate  (cytoplasm)
   Genes: Helicobacter_pylori_Hp238__.RAST.CDS.3
   MetaNetX MNXR3176

2. 3-deoxy-manno-octulosonate-8-phosphatase, EC 3.1.3.45
   H2O + 3-Deoxy-D-manno-octulosonate 8-phosphate => 3-Deoxy-D-manno-2-octulosonate + phosphate  (cytoplasm)
   Genes: Helicobacter_pylori_Hp238__.RAST.CDS.1600
   MetaNetX MNXR3175

3. 3-deoxy-manno-octulosonate cytidylyltransferase, EC 2.7.7.38
   CTP + 3-Deoxy-D-manno-2-octulosonate => CMP-3-deoxy-D-manno-octulosonate + Diphosphate  (cytoplasm)
   Genes: Helicobacter_pylori_Hp238__.RAST.CDS.264
   MetaNetX MNXR69298

4. 3-deoxy-D-manno-octulosonic acid transferase, EC 2.4.99.13
   CMP-3-deoxy-D-manno-octulosonate + KDO-lipid IV(A) <=> CMP + H+ + KDO(2)-lipid IV(A)  (cytoplasm)
   MetaNetX MNXR3620

5. Endotoxin Synthesis (lauroyl transferase), EC 2.3.1.-
   Dodecanoyl-ACP (n-C12:0ACP) + KDO(2)-lipid IV(A) => acyl carrier protein + KDO(2)-lipid IV(A) with laurate  (cytoplasm)
   Genes: Helicobacter_pylori_Hp238__.RAST.CDS.314
   MetaNetX MNXR37169

6. Endotoxin Synthesis (myristoyl transferase), EC 2.3.1.-
   KDO(2)-lipid IV(A) with laurate + Myristoyl-ACP (n-C14:0ACP) => acyl carrier protein + KDO(2)-lipid (A)  (cytoplasm)
   MetaNetX MNXR26675

7. heptosyltransferase I (LPS core synthesis), EC 2.4.1.-
   ADP-L-glycero-D-manno-heptose + KDO(2)-lipid (A) => ADP + H+ + heptosyl-kdo2-lipidA  (cytoplasm)
   Genes: Helicobacter_pylori_Hp238__.RAST.CDS.313
   MetaNetX MNXR2941

8. heptosyltransferase II (LPS core synthesis), EC 2.4.1.-
   ADP-L-glycero-D-manno-heptose + heptosyl-kdo2-lipidA => ADP + H+ + heptosyl-heptosyl-kdo2-lipidA  (cytoplasm)
   Genes: Helicobacter_pylori_Hp238__.RAST.CDS.1212 or Helicobacter_pylori_Hp238__.RAST.CDS.1309
   MetaNetX MNXR2942

9. LPS heptose kinase I (LPS core synthesis), EC 2.7.1.166
   ATP + heptosyl-heptosyl-kdo2-lipidA => ADP + H+ + phospho-heptosyl-heptosyl-kdo2-lipidA  (cytoplasm)
   MetaNetX MNXR69227

10. heptosyltransferase III (LPS core synthesis), EC 2.4.1.-
   ADP-L-glycero-D-manno-heptose + phospho-heptosyl-heptosyl-kdo2-lipidA => ADP + H+ + heptosyl-phospho-heptosyl-heptosyl-kdo2-lipidA  (cytoplasm)
   MetaNetX MNXR83108

11. LPS heptose kinase II (LPS core synthesis), EC 2.7.1.167
   ATP + heptosyl-phospho-heptosyl-heptosyl-kdo2-lipidA => ADP + H+ + phospho-heptosyl-phospho-heptosyl-heptosyl-kdo2-lipidA  (cytoplasm)
   MetaNetX MNXR69228

12. 3-deoxy-D-manno-octulosonic acid transferase III (LPS core biosynthesis), EC 2.4.99.12
   CMP-3-deoxy-D-manno-octulosonate + phospho-heptosyl-phospho-heptosyl-heptosyl-kdo2-lipidA => CMP + H+ + kdo-phospho-heptosyl-phospho-heptosyl-heptosyl-kdo2-lipidA  (cytoplasm)
   MetaNetX MNXR69478

13. rhamnosyltransferase I (LPS core biosynthesis), EC 2.4.1.-
   dTDP-L-rhamnose + kdo-phospho-heptosyl-phospho-heptosyl-heptosyl-kdo2-lipidA => dTDP + H+ + inner core oligosaccharide lipid A (E coli)  (cytoplasm)
   MetaNetX MNXR94267

14. glucosyltransferase I (LPS core synthesis), EC 2.4.1.-
   inner core oligosaccharide lipid A (E coli) + UDPglucose => glucosyl-inner core oligosaccharide lipid A + H+ + UDP  (cytoplasm)
   MetaNetX MNXR94192

15. galactosyltransferase I (LPS core synthesis), EC 2.4.1.-
   glucosyl-inner core oligosaccharide lipid A + UDPglucose => galactosyl-glucosyl-inner core oligosaccharide lipid A + H+ + UDP  (cytoplasm)
   MetaNetX MNXR69104

16. glucosyltransferase II (LPS core synthesis), EC 2.4.1.-
   galactosyl-glucosyl-inner core oligosaccharide lipid A + UDPglucose => glucosyl-galactosyl-glucosyl-inner core oligosaccharide lipid A + H+ + UDP  (cytoplasm)
   MetaNetX MNXR69158

17. glucosyltransferase III (LPS core synthesis), EC 2.4.1.-
   glucosyl-galactosyl-glucosyl-inner core oligosaccharide lipid A + UDPglucose => glucosyl-glucosyl-galactosyl-glucosyl-inner core oligosaccharide lipid A + H+ + UDP  (cytoplasm)
   MetaNetX MNXR69159

18. heptosyltransferase IV (LPS core synthesis), EC 2.4.1.56
   ADP-L-glycero-D-manno-heptose + glucosyl-glucosyl-galactosyl-glucosyl-inner core oligosaccharide lipid A => ADP + core oligosaccharide lipid A + H+  (cytoplasm)
   MetaNetX MNXR83109

19. 3-deoxy-D-manno-octulosonic acid transferase, EC 2.4.99.12
   CMP-3-deoxy-D-manno-octulosonate + 2,3,23-Tetrakis(beta-hydroxymyristoyl)-D-glucosaminyl-1,6-beta-D-glucosamine 1,4-bisphosphate => CMP + H+ + KDO-lipid IV(A)  (cytoplasm)
   MetaNetX MNXR3619

20. 3-Deoxy-D-manno-octulosonate synthase, EC 4.1.2.23
   D-Arabinose + Pyruvate => 3-Deoxy-D-manno-2-octulosonate  (cytoplasm)
   MetaNetX MNXR7083

21. sedoheptulose 7-phosphate isomerase (reversible), EC 5.3.1.-
   Sedoheptulose 7-phosphate <=> D-Glycero-D-manno-heptose 7-phosphate  (cytoplasm)
   MetaNetX MNXR19002

22. D-glycero-D-manno-heptose 7-phosphate kinase, EC 2.7.1.167, 2.7.7.70
   ATP + D-Glycero-D-manno-heptose 7-phosphate => ADP + D-Glycero-D-manno-heptose 1,7-bisphosphate + H+  (cytoplasm)
   MetaNetX MNXR58824

23. D-glycero-D-manno-heptose 1,7-bisphosphate phosphatase, EC 3.1.3.82, 3.1.3.83
   D-Glycero-D-manno-heptose 1,7-bisphosphate + H2O => D-Glycero-D-manno-heptose 1-phosphate + phosphate  (cytoplasm)
   Genes: Helicobacter_pylori_Hp238__.RAST.CDS.922
   MetaNetX MNXR2786

24. D-glycero-D-manno-hepose 1-phosphate adenyltransferase, EC 2.7.1.167, 2.7.7.70
   ATP + D-Glycero-D-manno-heptose 1-phosphate + H+ => ADP-D-glycero-D-manno-heptose + Diphosphate  (cytoplasm)
   MetaNetX MNXR74523

25. ADP-D-glycero-D-manno-heptose epimerase, EC 5.1.3.20
   ADP-D-glycero-D-manno-heptose => ADP-L-glycero-D-manno-heptose  (cytoplasm)
   Genes: Helicobacter_pylori_Hp238__.RAST.CDS.921
   MetaNetX MNXR74422

26. dTDP-4-dehydrorhamnose reductase, reversible, EC 1.1.1.133
   dTDP-4-dehydro-6-deoxy-L-mannose(2-) + H+ + NADPH <=> dTDP-L-rhamnose + NADP+  (cytoplasm)
   MetaNetX MNXR69950

27. UDP-3-O-acetylglucosamine deacetylase, EC 3.5.1.108
   H2O + UDP-3-O-(3-hydroxytetradecanoyl)-N-acetylglucosamine => Acetate + UDP-3-O-(3-hydroxytetradecanoyl)-D-glucosamine  (cytoplasm)
   Genes: Helicobacter_pylori_Hp238__.RAST.CDS.453
   MetaNetX MNXR56025

28. UDP-3-O-(3-hydroxymyristoyl)glucosamine acyltransferase, EC 2.3.1.191
   (R)-3-Hydroxytetradecanoyl-[acyl-carrier protein] + UDP-3-O-(3-hydroxytetradecanoyl)-D-glucosamine => acyl carrier protein + H+ + UDP-2,3-bis(3-hydroxytetradecanoyl)glucosamine  (cytoplasm)
   Genes: Helicobacter_pylori_Hp238__.RAST.CDS.225
   MetaNetX MNXR38093

29. Lipid A disaccaride synthase, EC 2.4.1.182
   2,3-Bis(3-hydroxytetradecanoyl)-beta-D-glucosaminyl 1-phosphate + UDP-2,3-bis(3-hydroxytetradecanoyl)glucosamine => H+ + Lipid A Disaccharide + UDP  (cytoplasm)
   Genes: Helicobacter_pylori_Hp238__.RAST.CDS.929
   MetaNetX MNXR55674

30. Tetraacyldisaccharide 4kinase, EC 2.7.1.130
   ATP + Lipid A Disaccharide => ADP + H+ + 2,3,23-Tetrakis(beta-hydroxymyristoyl)-D-glucosaminyl-1,6-beta-D-glucosamine 1,4-bisphosphate  (cytoplasm)
   Genes: Helicobacter_pylori_Hp238__.RAST.CDS.363
   MetaNetX MNXR5010

31. UDP-sugar hydrolase, EC 3.6.1.45
   H2O + UDP-2,3-bis(3-hydroxytetradecanoyl)glucosamine => 2 H+ + 2,3-Bis(3-hydroxytetradecanoyl)-beta-D-glucosaminyl 1-phosphate + UMP  (cytoplasm)
   MetaNetX MNXR5314

Subsystem: Lipopolysaccharide biosynthesis